Miscellaneous in Homo sapiens
Subsystem of 121114_Recon2betaRecon (opencobra/cobratoolbox), a genome-scale metabolic model of Homo sapiens. It holds 88 reactions and 74 genes.

reaction | equation | compartment | EC | gene rule | PMID
alcohol dehydrogenase (methanol) | NAD+ + methanol ⇌ H+ + NADH + formaldehyde | cytosol | 1.1.1.1 | (ADH1A) or (ADH7) or (ADH6) or (ADH1B and ADH1A) or (ADH1B and ADH1C) or (ADH5) or (ADH4) or (ADH1C and ADH1A) or (ADH1B) or (ADHFE1) or (PTGR3) or (ADH1C) or (PTGR3) | 11128434, 11762128, 12592711, 9806434
catalase A, peroxisomal | 2 Hydrogen peroxide → O2 + 2 H2O | peroxisome | 1.11.1.6 | CAT | 18634816, 18634817
decaprenyl synthase | 7 Isopentenyl diphosphate + Farnesyl diphosphate → 7 Diphosphate + all trans Decaprenyl diphosphate | cytosol | 2.5.1.91 | - | 16262699, 10586494
carboxylic acid dissociation | H2O + CO2 ⇌ H+ + Bicarbonate | cytosol | 4.2.1.1 | (CA3) or (CA12) or (CA13) or (CA4) or (CA7) or (CA14) or (CA7) or (CA12) or (CA1) or (CA9) or (CA2) | 11101628, 11172051, 11676494, 14600151, 7574487
carboxylic acid dissociation | H2O + CO2 ⇌ H+ + Bicarbonate | mitochondrion | 4.2.1.1 | (CA5A) or (CA5B) | 10677517
inorganic triphosphatase | H2O + triphosphate(5-) → H+ + phosphate + Diphosphate | cytosol | 3.6.1.25 | - | 14802382
inorganic triphosphatase, mitochondrial | H2O + triphosphate(5-) → H+ + phosphate + Diphosphate | mitochondrion | 3.6.1.1 | - | -
inorganic diphosphatase, endoplasmic reticulum | H2O + Diphosphate → H+ + 2 phosphate | endoplasmic reticulum | 3.6.1.1 | (G6PC1) or (G6PC3) or (G6PC2) | -
inorganic diphosphatase, nuclear | H2O + diphosphate(3-) → H+ + 2 phosphate | nucleus | 3.6.1.1 | - | -
Peroxidase (multiple substrates) | Hydrogen peroxide + methanol → 2 H2O + formaldehyde | cytosol | 1.11.1.7 | EPX | 10464338
Peroxidase (multiple substrates) | hydrogen peroxide + methanol → 2 H2O + formaldehyde | lysosome | 1.11.1.7 | MPO | 10777476, 14972011
Thioredoxin (ubiquinone 10) reductase (NADPH) | H+ + NADPH + ubiquinone-10 → NADP+ + Ubiquinol-10 | cytosol | 1.8.1.9 | (TXNRD1) or (TXNRD1) or (TXNRD1) or (TXNRD1) | 12435734, 8577704, 8999974
Thioredoxin (ubiquinone 10) reductase (NADH) | H+ + NADH + ubiquinone-10 → NAD+ + Ubiquinol-10 | cytosol | 1.8.1.9 | (TXNRD1) or (TXNRD1) or (TXNRD1) or (TXNRD1) | 12435734, 8577704, 8999974
Fe(II):oxygen oxidoreductase Porphyrin and chlorophyll metabolism EC:1.16.3.1 | 4 H+ + 4 Fe2+ + O2 ⇌ 2 H2O + 4 Fe3+ | extracellular space | 1.16.3.1 | (CP) or (FTH1) or (FTH1P5) or (FTMT) or (HPS3) | 16405854, 2154449, 9162052, 9722559
Virtual reaction/potential definition | H+ [mitochondrion] ⇌ H+ [cytosol] + Proton-gradient [mitochondrion] | several | - | - | 17466261
Virtual reaction/potential definition | H+ [cytosol] ⇌ H+ [extracellular space] + Proton-gradient [cytosol] | several | - | - | 17466261
RE0383 | NADP+ + L-gulonate ⇌ H+ + NADPH + D-glucuronate | cytosol | 1.1.1.2 | AKR1A1 | 1748675
RE2541 | H2O + gama-CEHC-glucuronide ⇌ H+ + D-glucuronate + gama-carboxyethyl-hydroxychroman | cytosol | 3.2.1.31 | KL | 10191290
RE2405 | UDP-D-glucuronate + gama-carboxyethyl-hydroxychroman → UDP + gama-CEHC-glucuronide | cytosol | 2.4.1.17 | UGT1A1 | 10191290
RE3381 | H2O + alpha-CEHC-glucuronide ⇌ H+ + D-glucuronate + 3'-carboxy-alpha-chromanol | cytosol | 3.2.1.31 | KL | 10191290, 10690708, 11087858, 11818531
RE2404 | UDP-D-glucuronate + 3'-carboxy-alpha-chromanol → UDP + alpha-CEHC-glucuronide | cytosol | 2.4.1.17 | UGT1A1 | 10191290
RE0702 | Hydrogen peroxide + H+ + thiocyanate ⇌ H2O + hypothiocyanite | cytosol | 1.8.1.4 | (TPO) or (PRDX6) | 11013238, 9665099
RE0702 | H+ + hydrogen peroxide + thiocyanate ⇌ H2O + hypothiocyanite | extracellular space | 1.8.1.4 | LPO | 11013238, 9665099
RE0702 | H+ + hydrogen peroxide + thiocyanate ⇌ H2O + hypothiocyanite | lysosome | 1.8.1.4 | (MPO) or (PRDX6) | 11013238, 9665099
RE0702 | H+ + hydrogen peroxide + thiocyanate ⇌ H2O + hypothiocyanite | nucleus | 1.8.1.4 | MPO | 11013238, 9665099
RE0936 | H2O + beta-casomorphin ⇌ L-isoleucine + beta-casomorphin (1-6) | cytosol | - | ACE2 | 10969042, 11815627
RE0937 | H2O + neocasomorphin ⇌ L-isoleucine + neocasomorphin (1-5) | cytosol | - | ACE2 | 10969042, 11815627
RE0936 | H2O + beta-casomorphin ⇌ L-isoleucine + beta-casomorphin (1-6) | extracellular space | - | ACE2 | 10969042, 11815627
RE0937 | H2O + neocasomorphin ⇌ L-isoleucine + neocasomorphin (1-5) | extracellular space | - | ACE2 | 10969042, 11815627
RE0938 | H2O + apelin-13 ⇌ L-phenylalanine + apelin (1-12) | cytosol | - | ACE2 | 10969042, 11384769, 11815627
RE2269 | 2 H2O + kinetensin ⇌ L-leucine + L-phenylalanine + kinetensin 1-7 | cytosol | 3.4.21.39 | - | 1800960
RE2270 | H2O + kinetensin ⇌ L-leucine + kinetensin 1-8 | cytosol | 3.4.17.1 | - | 1800960
RE2273 | H2O + neuromedin N ⇌ L-leucine + neuromedin N (1-4) | cytosol | 3.4.17.1 | - | 1309362
RE0938 | H2O + apelin-13 ⇌ L-phenylalanine + apelin (1-12) | extracellular space | - | ACE2 | 10969042, 11384769, 11815627
RE2269 | 2 H2O + kinetensin ⇌ L-leucine + L-phenylalanine + kinetensin 1-7 | extracellular space | 3.4.21.39 | CMA1 | 1800960
RE2270 | H2O + kinetensin ⇌ L-leucine + kinetensin 1-8 | extracellular space | 3.4.17.1 | (CPA1) or (CPA2) or (CPA6) or (CPA5) | 1800960
RE2273 | H2O + neuromedin N ⇌ L-leucine + neuromedin N (1-4) | extracellular space | 3.4.17.1 | (CPA1) or (CPA2) or (CPA6) or (CPA5) | 1309362
RE2304 | 2 H2O + kinetensin ⇌ L-leucine + kinetensin 1-3 + kinetensin 4-8 | extracellular space | 3.4.21.59 | (TPSAB1) or (TPSB2) or (TPSD1) | 1800960
RE1050 | 3 Hydrogen peroxide + 2 cyanosulfurous acid anion ⇌ 2 H2O + 2 H+ + 2 Sulfite + 2 Cyanate | cytosol | 1.11.1.7 | (TPO) or (PRDX6) | 11013238
RE1050 | 3 hydrogen peroxide + 2 cyanosulfurous acid anion ⇌ 2 H+ + 2 H2O + 2 hydrogensulfite + 2 Cyanate | extracellular space | 1.11.1.7 | LPO | 11013238
RE1050 | 3 hydrogen peroxide + 2 cyanosulfurous acid anion ⇌ 2 H2O + 2 H+ + 2 Cyanate + 2 hydrogensulfite | lysosome | 1.11.1.7 | (MPO) or (PRDX6) | 11013238
RE1050 | 3 hydrogen peroxide + 2 cyanosulfurous acid anion ⇌ 2 H2O + 2 H+ + 2 Cyanate + 2 hydrogensulfite | nucleus | 1.11.1.7 | MPO | 11013238
RE1062 | H2O + Neurotensin ⇌ neurotensin 1-10 + neurotensin 11-13 | cytosol | 3.4.24.16 | - | 11284698, 8869556, 9257187
RE1062 | H2O + Neurotensin ⇌ neurotensin 1-10 + neurotensin 11-13 | mitochondrion | 3.4.24.16 | NLN | 11284698, 8869556, 9257187
RE1063 | H2O + dynorphin A 1-8 ⇌ dynorphin A (1-5) + dynorphin A (6-8) | cytosol | 3.4.24.15 | - | 11284698, 8373360
RE1064 | 2 H2O + dynorphin B ⇌ dynorphin A (1-5) + dynorphin B (10-13) + dynorphin B (6-9) | cytosol | 3.4.24.15 | - | 11284698, 8373360
RE1317 | NAD+ + L-Iditol ⇌ H+ + NADH + L-Sorbose | cytosol | 1.1.1.14 | - | 6870831
RE1691 | hydrogen cyanide + thiosulfate(2-) ⇌ H+ + hydrogensulfite + thiocyanate | mitochondrion | 2.8.1.1 | TST | 1953758, 9070219
RE0702 | H+ + Hydrogen peroxide + thiocyanate ⇌ H2O + hypothiocyanite | mitochondrion | 1.8.1.4 | (BCKDHA) or (BCKDHB) or (DLD) | 11013238, 9665099
RE1860 | H2O + 2',3'-cyclic UMP(1-) ⇌ H+ + 3'-UMP(2-) | cytosol | 3.1.4.37 | - | 12225906
RE1860 | H2O + 2',3'-cyclic UMP(1-) ⇌ H+ + 3'-UMP(2-) | extracellular space | 3.1.4.37 | CNP | 12225906
RE2127 | S-Adenosyl-L-methionine + N-benzoylglycinate → H+ + S-Adenosyl-L-homocysteine + o-methylhippurate | cytosol | 2.1.1.6 | - | 4436409
RE2154 | H+ + NADH + 5alpha-Pregnane-3,20-dione ⇌ NAD+ + allopregnanolone | cytosol | 1.1.1.50 | - | 12416991
RE2155 | O2 + H+ + NADH + allopregnanolone → H2O + NAD+ + 21-hydroxyallopregnanolone | cytosol | 1.14.99.10 | - | 12376740
RE2155 | O2 + H+ + NADH(2-) + allopregnanolone → H2O + NAD(1-) + 21-hydroxyallopregnanolone | endoplasmic reticulum | 1.14.99.10 | CYP21A2 | 12376740
RE2221 | O2 + H+ + NADH + 8-dehydrocholesterol → H2O + NAD+ + 27alpha-hydroxy-8-dehydrocholesterol | cytosol | - | - | 11254748, 12581873
RE2221 | H+ + O2 + NADH + 8-dehydrocholesterol → H2O + NAD+ + 27alpha-hydroxy-8-dehydrocholesterol | mitochondrion | - | CYP27A1 | 11254748, 12581873
RE2265 | 2 H2O + somatostatin ⇌ L-alanine + Glycine + Somatostatin fragment 3-14 | cytosol | 3.4.21.35 | - | 9355730
RE2272 | H2O + neuromedin B ⇌ neuromedin B (1-3) + neuromedin B (4-10) | cytosol | 3.4.14.9 | - | 12038963
RE2272 | H2O + neuromedin B ⇌ neuromedin B (1-3) + neuromedin B (4-10) | lysosome | 3.4.14.9 | TPP1 | 12038963
RE2306 | H2O + Thyrotropin releasing hormone ⇌ 5-oxoprolinate + histidyl-prolinamide | cytosol | 3.4.19.6 | TRHDE | 10491199
RE2404 | UDP-D-glucuronate + 3'-carboxy-alpha-chromanol → UDP + alpha-CEHC-glucuronide | endoplasmic reticulum | 2.4.1.17 | (UGT1A9) or (UGT2B11) or (UGT2B17) or (UGT2B4) or (UGT2B7) or (UGT1A6) or (UGT1A4) or (UGT1A3) or (UGT1A5) or (UGT2B10) or (UGT2B15) or (UGT2B28) or (UGT1A7) or (UGT1A10) or (UGT1A1) | 10191290
RE2405 | UDP-D-glucuronate + gama-carboxyethyl-hydroxychroman → UDP + gama-CEHC-glucuronide | endoplasmic reticulum | 2.4.1.17 | (UGT1A9) or (UGT2B11) or (UGT2B17) or (UGT2B4) or (UGT2B7) or (UGT1A6) or (UGT1A4) or (UGT1A3) or (UGT1A5) or (UGT2B10) or (UGT2B15) or (UGT2B28) or (UGT1A7) or (UGT1A10) or (UGT1A1) | 10191290
RE2444 | H2O + 5-HT-moduline ⇌ L-leucyl-L-serine + L-alanyl-L-leucine | cytosol | - | - | 10440096
RE2445 | H2O + N-acetyl-seryl-aspartyl-lysyl-proline ⇌ N-acetyl-seryl-aspartate + lysyl-proline | cytosol | 3.4.15.1 | (ACE) or (ACE2) | 11244003
RE2445 | H2O + N-acetyl-seryl-aspartyl-lysyl-proline ⇌ N-acetyl-seryl-aspartate + lysyl-proline | extracellular space | 3.4.15.1 | (ACE) or (ACE2) | 11244003
RE2474 | O2 + H+ + NADPH + Diazepam → H2O + NADP+ + formaldehyde + Nordazepam | cytosol | 1.14.13.67 | - | 9586962
RE2474 | O2 + H+ + NADPH + Diazepam → H2O + NADP+ + formaldehyde + Nordazepam | endoplasmic reticulum | 1.14.13.67 | CYP3A4 | 9586962
RE2513 | Hydrogen peroxide + H+ + Chloride ⇌ H2O + hypochlorous acid | cytosol | 1.11.1.7 | (TPO) or (PRDX6) | 10753880
RE2514 | H+ + Nitrite + hypochlorous acid ⇌ H2O + nitryl chloride | cytosol | 1.11.1.7 | (TPO) or (PRDX6) | 9450756
RE2513 | H+ + Chloride + hydrogen peroxide ⇌ H2O + hypochlorous acid | extracellular space | 1.11.1.7 | LPO | 10753880
RE2514 | H+ + Nitrite + hypochlorous acid ⇌ H2O + nitryl chloride | extracellular space | 1.11.1.7 | LPO | 9450756
RE2513 | H+ + hydrogen peroxide + chloride ⇌ H2O + hypochlorous acid | lysosome | 1.11.1.7 | (MPO) or (PRDX6) | 10753880
RE2514 | H+ + hypochlorous acid + Nitrite ⇌ H2O + nitryl chloride | lysosome | 1.11.1.7 | (MPO) or (PRDX6) | 9450756
RE2513 | H+ + hydrogen peroxide + chloride ⇌ H2O + hypochlorous acid | nucleus | 1.11.1.7 | MPO | 10753880
RE2514 | H+ + hypochlorous acid + Nitrite ⇌ H2O + nitryl chloride | nucleus | 1.11.1.7 | MPO | 9450756
RE2526 | H+ + NADPH + dopaminochrome ⇌ NADP+ + leukoaminochrome | cytosol | 1.6.5.5 | - | 9164836
RE2541 | H2O + gama-CEHC-glucuronide ⇌ H+ + D-glucuronate + gama-carboxyethyl-hydroxychroman | extracellular space | 3.2.1.31 | KL | 10191290
RE3381 | H2O + alpha-CEHC-glucuronide ⇌ H+ + D-glucuronate + 3'-carboxy-alpha-chromanol | extracellular space | 3.2.1.31 | KL | 10191290, 10690708, 11087858, 11818531
RE2541 | H2O + gama-CEHC-glucuronide ⇌ H+ + D-glucuronate + gama-carboxyethyl-hydroxychroman | lysosome | 3.2.1.31 | GUSB | 10191290
RE3381 | H2O + alpha-CEHC-glucuronide ⇌ H+ + D-glucuronate + 3'-carboxy-alpha-chromanol | lysosome | 3.2.1.31 | GUSB | 10191290, 10690708, 11087858, 11818531
RE2622 | UDP-D-glucuronate + 2-hydroxyamino-3,8-dimethylimidazo[4,5-f]quinoxaline → H+ + UDP + 2-hydroxyamino-MeIQx-N2-(beta-1-glucosiduronyl)-2-hydroxyamino-3,8-dimethylimidazo[4,5-f]quinoxaline | cytosol | 2.4.1.17 | UGT1A1 | 10537291
RE2622 | UDP-D-glucuronate + 2-hydroxyamino-3,8-dimethylimidazo[4,5-f]quinoxaline → H+ + UDP + 2-hydroxyamino-MeIQx-N2-(beta-1-glucosiduronyl)-2-hydroxyamino-3,8-dimethylimidazo[4,5-f]quinoxaline | endoplasmic reticulum | 2.4.1.17 | (UGT1A9) or (UGT2B11) or (UGT2B17) or (UGT2B4) or (UGT2B7) or (UGT1A6) or (UGT1A4) or (UGT1A3) or (UGT1A5) or (UGT2B10) or (UGT2B15) or (UGT2B28) or (UGT1A7) or (UGT1A10) or (UGT1A1) | 10537291
RE3515 | H+ + 3-(methylthio)propionate ⇌ Methanethiol + acrylate | cytosol | - | - | 479166
RE2026 | 5-(S-L-cysteinyl)-dopaquinone ⇌ H2O + H+ + 1,4-benzothiazine-o-quinonimine | cytosol | - | - | 10490271, 10806337
RE2027 | 5-S-cysteinyldopa + 1,4-benzothiazine-o-quinonimine ⇌ 5-(S-L-cysteinyl)-dopaquinone + 3,4-dihydro-1,4-benzothiazine-3-carboxylate | cytosol | - | - | 10490271, 10806337
RE2028 | 3,4-dihydro-1,4-benzothiazine-3-carboxylate ⇌ 2 H+ + CO2 + benzothiazine | cytosol | - | - | 10490271, 10806337
RE2029 | H2O + benzothiazine ⇌ 3,5-dihydroxy-3,4-dihydro-1,4-benzothiazine | cytosol | - | - | 10490271, 10806337

Genes: ADH1A, ADH7, ADH6, ADH1B, ADH1C, ADH5, ADH4, ADHFE1, PTGR3, CAT, CA3, CA12, CA13, CA4, CA7, CA14, CA1, CA9, CA2, CA5A, CA5B, G6PC1, G6PC3, G6PC2, EPX, MPO, TXNRD1, CP, FTH1, FTH1P5, FTMT, HPS3, AKR1A1, TPO, PRDX6, LPO, BCKDHA, BCKDHB, DLD, ACE2, NLN, TST, CNP, CYP21A2, CYP27A1, CMA1, CPA1, CPA2, CPA6, CPA5, TPP1, TPSAB1, TPSB2, TPSD1, TRHDE, UGT1A1, UGT1A9, UGT2B11, UGT2B17, UGT2B4, UGT2B7, UGT1A6, UGT1A4, UGT1A3, UGT1A5, UGT2B10, UGT2B15, UGT2B28, UGT1A7, UGT1A10, ACE, CYP3A4, KL, GUSB